SRR9275264.asm1 (Gibbons-Lab/2021_microbiome_course_data): Pyruvate metabolism
Organism: an organism or community that the file does not name
13 reactions and 14 genes.
The model file names no subsystems; reactions are grouped by the subsystem or pathway that their identifiers have in BiGG, VMH, KEGG or MetaCyc, so a group may be only a fragment of its pathway.

reaction | equation | compartment | EC | gene rule | PMID
Acetate kinase | Acetate + ATP <=> Acetyl phosphate + ADP | cytosol | 2.7.2.1, 2.7.2.15 | k141_37_14 or k141_37_145 | -
Phosphotransacetylase | Acetyl-CoA + Phosphate <=> Acetyl phosphate + Coenzyme A | cytosol | 2.3.1.8 | k141_37_13 | -
Alcohol dehydrogenase (L-lactaldehyde) | L-Lactaldehyde + Nicotinamide adenine dinucleotide <=> H+ + Methylglyoxal + Nicotinamide adenine dinucleotide - reduced | cytosol | 1.1.1.21, 1.1.1.6, 1.1.1.78 | k141_29_194 or k141_37_153 | -
PANO | H2O + Methylglyoxal + Nicotinamide adenine dinucleotide => 2 H+ + Nicotinamide adenine dinucleotide - reduced + Pyruvate | cytosol | - | k141_37_165 | -
Pyruvate formate lyase | Coenzyme A + Pyruvate => Acetyl-CoA + Formate | cytosol | 2.3.1.54 | k141_46_13 or (k141_46_13 and k141_46_14) | -
Acetaldehyde dehydrogenase (acetylating) | Acetaldehyde + Coenzyme A + Nicotinamide adenine dinucleotide <=> Acetyl-CoA + H+ + Nicotinamide adenine dinucleotide - reduced | cytosol | 1.2.1.10 | k141_33_24 | -
Pyruvate flavodoxin oxidoreductase | Coenzyme A + Flavodoxin (oxidized) - obsolete + H+ + Pyruvate => Acetyl-CoA + CO2 + Flavodoxin (reduced) - obsolete | cytosol | 1.2.7.-, 1.2.7.1 | - | -
Aldose reductase (acetol) | Acetol cytosol + H+ + Nicotinamide adenine dinucleotide phosphate - reduced => (S)-Propane-1,2-diol + Nicotinamide adenine dinucleotide phosphate | cytosol | - | k141_33_24 or k141_51_160 | -
D-Lactaldehyde NAD+ oxidoreductase (glutathione-formylating) | Reduced glutathione + D-Lactaldehyde + Nicotinamide adenine dinucleotide <=> H+ + (R)-S-Lactoylglutathione + Nicotinamide adenine dinucleotide - reduced | cytosol | - | k141_29_194 | -
Lactate racemase | L-Lactate <=> D-Lactate | cytosol | 5.1.2.1 | k141_51_144 | -
Sodium transport out via ABC system | ATP [cytosol] + H2O [cytosol] + Sodium [cytosol] => ADP [cytosol] + H+ [cytosol] + Sodium [extracellular space] + Phosphate [cytosol] | several | 3.6.3.15, 3.6.3.7 | k141_40_32 | -
Alcohol dehydrogenase  reverse rxn  acetaldehyde   ethanol | Acetaldehyde + H+ + Nicotinamide adenine dinucleotide - reduced <=> Ethanol + Nicotinamide adenine dinucleotide | cytosol | 1.1.1.1, 1.1.1.71 | k141_29_194 or k141_37_130 or k141_8_26 | -
Alcohol dehydrogenase (ethanol) | Ethanol + Nicotinamide adenine dinucleotide <=> Acetaldehyde + H+ + Nicotinamide adenine dinucleotide - reduced | cytosol | 1.1.1.1, 1.1.1.71 | k141_29_194 or k141_33_24 or k141_37_130 or k141_8_26 | -